preQ0 biosynthesis in an organism or community that the file does not name
Subsystem of C_beijerinckii_13821 (DriesClose/Validation-PaRMMoSaHN), a genome-scale metabolic model of an organism or community that the file does not name. It holds 5 reactions and 1 gene.

1. GTP 7,8-8,9-dihydrolase, EC 3.5.4.16
   H2O + GTP => 2 H+ + Formate + 7,8-Dihydroneopterin 3'-triphosphate  (cytosol)
   Genes: EGBHEG_03925
   KEGG R00424; MetaNetX MNXR100453

2. formamidopyrimidine nucleoside triphosphate amidohydrolase, EC 3.5.4.16
   H2O + Formamidopyrimidine nucleoside triphosphate <=> H+ + Formate + 2,5-Diaminopyrimidine nucleoside triphosphate  (cytosol)
   Genes: EGBHEG_03925
   MetaNetX MNXR105382

3. 2,5-Diaminopyrimidine nucleoside triphosphate mutase, EC 3.5.4.16
   2,5-Diaminopyrimidine nucleoside triphosphate <=> 2,5-Diamino-6-(5'-triphosphoryl-3',4'-trihydroxy-2'-oxopentyl)- amino-4-oxopyrimidine  (cytosol)
   Genes: EGBHEG_03925
   KEGG R05048; MetaNetX MNXR105383

4. 2-Amino-4-hydroxy-6-(erythro-1,2,3-trihydroxypropyl) dihydropteridine triphosphate hydrolase, EC 3.5.4.16
   2,5-Diamino-6-(5'-triphosphoryl-3',4'-trihydroxy-2'-oxopentyl)- amino-4-oxopyrimidine => H2O + 7,8-Dihydroneopterin 3'-triphosphate  (cytosol)
   Genes: EGBHEG_03925
   KEGG R04639; MetaNetX MNXR105370

5. GTP 8,9-hydrolase, EC 3.5.4.16
   H2O + GTP => H+ + Formamidopyrimidine nucleoside triphosphate  (cytosol)
   Genes: EGBHEG_03925
   MetaNetX MNXR105308